Methionine Metabolism in Achromobacter xylosoxidans
Subsystem of Achromobacter xylosoxidans GCA_001299195.1 (cristalzucsd/Achromobacter_xylosoxidans), a genome-scale metabolic model of Achromobacter xylosoxidans. It holds 17 reactions and 20 genes.
The model file names no subsystems; reactions are grouped by the subsystem or pathway that their identifiers have in BiGG, VMH, KEGG or MetaCyc, so a group may be only a fragment of its pathway.

1. Homoserine O-succinyltransferase, EC 2.3.1.46
   L-Homoserine + Succinyl-CoA => O-Succinyl-L-homoserine + CoA  (cytoplasm)
   Rhea 22010, 22011; KEGG R01777; MetaNetX MNXR100741

2. O-succinylhomoserine lyase (L-cysteine), EC 2.5.1.48
   L-Cysteine + O-Succinyl-L-homoserine => H+ + L-Cystathionine + Succinate  (cytoplasm)
   Genes: G_CUI37011__46__1 [CUI37011.1]
   Rhea 20398, 20399; KEGG R03260; MetaNetX MNXR104380

3. Cystathionine b-lyase, EC 4.4.1.8
   L-Cystathionine + H2O => Ammonium + Pyruvate + L-Homocysteine  (cytoplasm)
   Genes: G_CUI88587__46__1 [CUI88587.1] or G_CUI53971__46__1 [CUI53971.1] or G_CUI52665__46__1 [CUI52665.1] or G_CUI72301__46__1 [CUI72301.1]
   Rhea 13967, 13965; KEGG R01286; MetaNetX MNXR96469

4. Methionine synthase, EC 2.1.1.13
   5-Methyltetrahydrofolate + L-Homocysteine => H+ + L-Methionine + 5,6,7,8-Tetrahydrofolate  (cytoplasm)
   Genes: G_CUJ39722__46__1 [CUJ39722.1] or G_CUI27933__46__1 [CUI27933.1] or G_CUI64712__46__1 [CUI64712.1] or G_CUJ01248__46__1 [CUJ01248.1]
   Rhea 11173, 11175; KEGG R00946; MetaNetX MNXR101481

5. Methionine adenosyltransferase, EC 2.5.1.6
   L-Methionine + ATP + H2O => Phosphate + S-Adenosyl-L-methionine + Diphosphate  (cytoplasm)
   Genes: G_CUI69393__46__1 [CUI69393.1]
   Rhea 21082, 21081; KEGG R00177; MetaNetX MNXR101407

6. Methionine oxidation 2 (spontaneous)
   L-Methionine + Hydrogen peroxide => H2O + L-methionine-R-sulfoxide  (cytoplasm)
   Genes: G_CUI47289__46__1 [CUI47289.1] or G_CUJ39629__46__1 [CUJ39629.1]
   MetaNetX MNXR138590

7. L-methionine-R-sulfoxide reductase, EC 1.8.4.14
   Reduced thioredoxin + L-methionine-R-sulfoxide => L-Methionine + Oxidized thioredoxin + H2O  (cytoplasm)
   Genes: G_CUJ27823__46__1 [CUJ27823.1] or G_CUJ25893__46__1 [CUJ25893.1] or G_CUI81356__46__1 [CUI81356.1] or (G_CUJ27823__46__1 [CUJ27823.1] and G_CUJ25893__46__1 [CUJ25893.1]) or G_CUI47179__46__1 [CUI47179.1] or G_CUI53602__46__1 [CUI53602.1]
   KEGG R07608; MetaNetX MNXR138594

8. L-amino acid N-acyltransferase
   Acetyl-CoA + L-Methionine <=> H+ + N-Acetylmethionine + CoA  (cytoplasm)
   Genes: G_CUJ09291__46__1 [CUJ09291.1]

9. Methionine oxidation (spontaneous)
   L-Methionine + Hydrogen peroxide => H2O + L-Methionine Sulfoxide  (cytoplasm)
   Genes: G_CUI46696__46__1 [CUI46696.1]
   MetaNetX MNXR101479

10. L-methionine-S-oxide reductase, EC 1.8.4.14, 1.8.4.13
   Reduced thioredoxin + L-Methionine Sulfoxide => L-Methionine + Oxidized thioredoxin + H2O  (cytoplasm)
   Genes: G_CUJ27823__46__1 [CUJ27823.1] or G_CUJ25893__46__1 [CUJ25893.1] or G_CUI81356__46__1 [CUI81356.1] or (G_CUJ27823__46__1 [CUJ27823.1] and G_CUJ25893__46__1 [CUJ25893.1]) or G_CUI47179__46__1 [CUI47179.1] or G_CUI53602__46__1 [CUI53602.1]
   KEGG R02025; MetaNetX MNXR101484

11. S-adenosylhomocysteine nucleosidase, EC 3.2.2.9
   S-Adenosyl-L-homocysteine + H2O => S-Ribosyl-L-homocysteine + Adenine  (cytoplasm)
   Rhea 17806, 17808; KEGG R00194; MetaNetX MNXR95625

12. S-ribosylhomocysteine cleavage enzyme, EC 4.4.1.21
   S-Ribosyl-L-homocysteine => 4,5-dihydroxy-2,3-pentanedione + L-Homocysteine  (cytoplasm)
   Rhea 17754, 17753; KEGG R01291; MetaNetX MNXR104026

13. Autoinducer-2 kinase
   4,5-dihydroxy-2,3-pentanedione + ATP => H+ + ADP + (4S)-4-hydroxy-5-phosphonooxypentane-2,3-dione  (cytoplasm)
   Genes: G_CUJ24745__46__1 [CUJ24745.1]

14. Phospho-AI-2 isomerase
   (4S)-4-hydroxy-5-phosphonooxypentane-2,3-dione => 3-hydroxy-5-phosphonooxypentane-2,4-dione  (cytoplasm)

15. 3-hydroxy-2,4-pentadione 5-phosphate thiolase
   3-hydroxy-5-phosphonooxypentane-2,4-dione + CoA => Dihydroxyacetone phosphate + Acetyl-CoA  (cytoplasm)

16. 4,5-dihydroxy-2,3-pentanedione cyclization (spontaneous)
   4,5-dihydroxy-2,3-pentanedione => (2R,4S)-2-methyl-2,4-dihydroxydihydrofuran-3-one  (cytoplasm)
   Genes: none (spontaneous)
   Rhea 35157, 35158; MetaNetX MNXR97442

17. (2R,4S)-2-methyl-2,3,3,4-tetrahydroxytetrahydrofuran synthesis (spontaneous)
   (2R,4S)-2-methyl-2,4-dihydroxydihydrofuran-3-one + H2O => (2R,4S)-2-methyl-2,3,3,4-tetrahydroxytetrahydrofuran  (cytoplasm)
   Genes: none (spontaneous)
   Rhea 35161, 35162; MetaNetX MNXR101756

Genes: G_CUI69393__46__1, G_CUI88587__46__1, G_CUI53971__46__1, G_CUI52665__46__1, G_CUI72301__46__1, G_CUJ39722__46__1, G_CUI27933__46__1, G_CUI64712__46__1, G_CUJ01248__46__1, G_CUJ27823__46__1, G_CUJ25893__46__1, G_CUI81356__46__1, G_CUI47179__46__1, G_CUI53602__46__1, G_CUI47289__46__1, G_CUJ39629__46__1, G_CUJ24745__46__1, G_CUJ09291__46__1, G_CUI46696__46__1, G_CUI37011__46__1